De Novo Triacylglycerol Biosynthesis TG(a-25:0/i-13:0/i-14:0) (SMP0107172, PW108213)

Organism: Rattus norvegicus
Category: Metabolic

Summary
A triglyceride (TG, triacylglycerol, TAG, or triacylglyceride) is an ester derived from glycerol and three fatty acids. Triglycerides are the main constituents of body fat in humans and other animals, as well as vegetable fat. They are also present in the blood to enable the bidirectional transference of adipose fat and blood glucose from the liver, and are a major component of human skin oils (Wikipedia). De novo biosynthesis of triglycerides is also known as the phosphatidic acid pathway, and it is mainly associated with the liver and adipose tissue. All membrane-localized enzymes are coloured dark green in the image. First, dihydroxyacetone phosphate (or glycerone phosphate) from glycolysis is used by the cytosolic enzyme glycerol-3-phosphate dehydrogenase [NAD(+)] to synthesize sn-glycerol 3-phosphate. Second, the mitochondrial outer membrane enzyme glycerol-3-phosphate acyltransferase esterifies an acyl-group to the sn-1 position of sn-glycerol 3-phosphate to form 1-acyl-sn-glycerol 3-phosphate (lysophosphatidic acid or LPA). The next three steps are localized to the endoplasmic reticulum membrane. The enzyme 1-acyl-sn-glycerol-3-phosphate acyltransferase converts LPA into phosphatidic acid (1,2-diacyl-sn-glycerol 3-phosphate) by esterifying an acyl-group to the sn-2 position of the glycerol backbone. Next, magnesium-dependent phosphatidate phosphatase catalyzes the conversion of phosphatidic acid into diacylglycerol. Last, the enzyme diacylglycerol O-acyltransferase synthesizes triacylglycerol from diacylglycerol and a fatty acyl-CoA.

Reactions and transport
1. NADH + Dihydroxyacetone phosphate + Hydrogen Ion => NAD + Glycerol 3-phosphate; catalysed by Glycerol-3-phosphate dehydrogenase [NAD(+)], cytoplasmic (Gpd1l)
2. Anteisopentacosanoyl-CoA + Glycerol 3-phosphate => Coenzyme A + LPA(a-25:0/0:0); catalysed by Glycerol-3-phosphate acyltransferase 2, mitochondrial (Gpat2)
3. Transport: LPA(a-25:0/0:0) [Mitochondrial Outer Membrane] => LPA(a-25:0/0:0) [Endoplasmic Reticulum Membrane]
4. LPA(a-25:0/0:0) + Isotridecanoyl-CoA => Coenzyme A + PA(a-25:0/i-13:0); catalysed by 1-acylglycerol-3-phosphate O-acyltransferase 1
5. Water + PA(a-25:0/i-13:0) => DG(a-25:0/i-13:0/0:0) + Phosphate; catalysed by Lipin 2
6. DG(a-25:0/i-13:0/0:0) + Isotetradecanoyl-CoA => Coenzyme A + TG(a-25:0/i-13:0/i-14:0); catalysed by Diacylglycerol O-acyltransferase (Dgat1)

Linked pathways
Glycolysis via Dihydroxyacetone phosphate

Proteins
Glycerol-3-phosphate dehydrogenase [NAD(+)] (Gpd1l, D3ZAP9); Glycerol-3-phosphate acyltransferase 2, mitochondrial (Gpat2, D3ZI76); 1-acylglycerol-3-phosphate O-acyltransferase 1; Lipin 2; Diacylglycerol O-acyltransferase 1 (Dgat1, Q9ERM3)

Metabolites
Anteisopentacosanoyl-CoA; Coenzyme A; DG(a-25:0/i-13:0/0:0); Dihydroxyacetone phosphate; Glycerol 3-phosphate; Hydrogen Ion; Isotetradecanoyl-CoA; Isotridecanoyl-CoA; LPA(a-25:0/0:0); NAD; NADH; PA(a-25:0/i-13:0); Phosphate; TG(a-25:0/i-13:0/i-14:0); Water